Exchange/demand reaction in Kluyvera ascorbata ATCC 33433
Subsystem of Kluyvera_ascorbata_ATCC_33433 (opencobra/cobratoolbox), a genome-scale metabolic model of Kluyvera ascorbata ATCC 33433. It holds 206 reactions and 106 genes.

1. Demand for ATP, Cytosolic
   ATP + H2O → ADP + H+ + phosphate  (cytosol)
   Genes: g.241367.CDS.651

2. DNA replication
   → DNA replication  (cytosol)
   Genes: unknown genes and (g.241367.CDS.1066 or g.241367.CDS.4020) and g.241367.CDS.1420 and g.241367.CDS.3865 and g.241367.CDS.1047 and g.241367.CDS.4344 and (g.241367.CDS.3850 or g.241367.CDS.432) and unknown gene and g.241367.CDS.3425 and g.241367.CDS.1150 and g.241367.CDS.4245 and g.241367.CDS.2197 and g.241367.CDS.274 and g.241367.CDS.3951 and (g.241367.CDS.178 or g.241367.CDS.3928) and unknown gene and g.241367.CDS.102 and unknown genes and g.241367.CDS.24 and g.241367.CDS.2813 and unknown gene

3. Protein biosynthesis
   → Protein biosynthesis  (cytosol)
   Genes: g.241367.CDS.3698 and g.241367.CDS.2992 and g.241367.CDS.4094 and g.241367.CDS.334 and g.241367.CDS.2779 and g.241367.CDS.2593 and g.241367.CDS.2857 and g.241367.CDS.2479 and g.241367.CDS.2865 and g.241367.CDS.2029 and unknown gene and g.241367.CDS.1870 and g.241367.CDS.1298 and g.241367.CDS.2688 and (g.241367.CDS.306 or g.241367.CDS.747) and g.241367.CDS.3510 and g.241367.CDS.2245 and g.241367.CDS.2991 and g.241367.CDS.2275 and unknown gene and g.241367.CDS.450 and g.241367.CDS.550 and g.241367.CDS.2124 and g.241367.CDS.3109 and g.241367.CDS.2343 and g.241367.CDS.2671 and g.241367.CDS.2878 and g.241367.CDS.2223 and g.241367.CDS.3386 and g.241367.CDS.415 and g.241367.CDS.57 and g.241367.CDS.1792 and g.241367.CDS.2238 and g.241367.CDS.3952 and g.241367.CDS.2891 and g.241367.CDS.563 and g.241367.CDS.3026 and g.241367.CDS.2095 and g.241367.CDS.2849 and g.241367.CDS.2511 and g.241367.CDS.2811 and g.241367.CDS.3411 and g.241367.CDS.1587 and g.241367.CDS.2672 and g.241367.CDS.291 and g.241367.CDS.3152 and g.241367.CDS.2358 and g.241367.CDS.3843 and (g.241367.CDS.3221 or g.241367.CDS.693) and g.241367.CDS.369 and g.241367.CDS.2128 and g.241367.CDS.2353 and g.241367.CDS.200 and unknown gene and g.241367.CDS.2725 and g.241367.CDS.2406 and (g.241367.CDS.2515 or g.241367.CDS.402) and g.241367.CDS.1366 and g.241367.CDS.2379 and g.241367.CDS.2647 and g.241367.CDS.2454 and g.241367.CDS.1306 and g.241367.CDS.2285 and g.241367.CDS.1046 and g.241367.CDS.2407 and g.241367.CDS.2138 and g.241367.CDS.338 and g.241367.CDS.438 and g.241367.CDS.2917 and g.241367.CDS.4275 and unknown gene and g.241367.CDS.1521 and g.241367.CDS.3326 and g.241367.CDS.1032 and g.241367.CDS.2534 and g.241367.CDS.2732 and g.241367.CDS.1417

4. RNA transcription
   → RNA transcription  (cytosol)
   Genes: g.241367.CDS.1763 and unknown gene and g.241367.CDS.3944 and g.241367.CDS.3605 and g.241367.CDS.3693 and unknown gene and g.241367.CDS.2210 and g.241367.CDS.722 and unknown gene and g.241367.CDS.2233 and g.241367.CDS.1992 and g.241367.CDS.497 and g.241367.CDS.2143

Boundary reactions, cytosol, leaves the system: 2-(Hydroxymethyl)phenol; 5-deoxyribose; 5-Methylthio-D-ribose; 5-Deoxyadenosine; L-homocysteine.

Boundary reactions, cytosol, both ways: 4,5-dihydroxy-2,3-pentanedione; Produced biomass.

Boundary reactions, extracellular space, both ways: (S)-propane-1,2-diol; 1,5-Diaminopentane; meso-2,6-Diaminoheptanedioate; 2-Dehydro-3-deoxy-D-gluconate; 2-Hydroxyphenylacetate; (3,4-dihydroxyphenyl)acetate; L-dopa; 3-hydroxycinnamic acid; 3-Hydroxyphenylacetate; 3-(3-hydroxy-phenyl)propionate; 3-methyl-2-oxopentanoate; 4-Aminobenzoate; 4-hydroxybenzoate; (4-hydroxyphenyl)acetaldehyde; 5-hydroxy-L-tryptophan; L-cysteate(1-); acetate; acetaldehyde; N-acetyl-D-glucosamine; Adenosine; Adenosylcobalamin; 2-Oxoglutarate; D-alanine; L-alanine; L-alanyl-L-aspartate; L-alanyl-L-glutamine; L-alanyl-L-glutamate; L-alanylglycine; L-alanyl-L-histidine; L-alanyl-L-leucine; L-alanyl-L-threonine; AMP; L-arabinose; Arbutin; L-argininium(1+); L-asparagine; arsenite; arsenate; L-aspartate(1-); butanesulfonate; calcium(2+); Cob(I)alamin; Cob(II)alamin; Cadmium; cellobiose; L-cysteinylglycine; Choline; Citrate; Chloride; carbon dioxide; Co2+; Cu2+; L-cysteine; Cytidine; 2-deoxyadenosine; Deoxycytidine; Deoxyguanosine; 2,3-dihydroxicinnamic acid; 3-(2,3-Dihydroxyphenyl)propanoate; Deoxyinosine; dopaminium(1+); 2-deoxy-D-ribose; Deoxyuridine; ethanesulfonate; ethanol; Fe2+; Fe3+; Ferrichrome; Formate; D-Fructose; L-Fucose 1-phosphate; Fumarate; D-Glucose 6-phosphate; D-Galactose; D-Galactarate; D-Galactonate; galactitol; D-Galacturonate; D-Glucosamine; glycolaldehyde; D-glucose; D-gluconate; D-glucarate(2-); D-glucuronate; L-glutamine; L-glutamate(1-); Glycine; Glycyl-L-asparagine; Glycyl-L-aspartate; glycine betaine; Glycerol; Glycerol 3-phosphate; Gly-Cys; Glycyl-L-glutamine; Glycyl-L-glutamate; Glycylleucine; Glycyl-L-methionine; Glycylphenylalanine; Glycylproline; Glycyl-L-tyrosine; Guanosine; Reduced glutathione; Guanine; proton; Water; Hydrogen sulfide; Hexadecanoate (n-C16:0); hexanesulfonate; Hg2+; L-histidine; histamium; Hypoxanthine; L-isoleucine; indole-3-acetate; Indole; Inosine; Isethionic acid; potassium; (R)-lactate; (S)-lactate; Lactose; L-leucine; L-lysinium(1+); (S)-malate(2-); Maltose; Maltohexaose; maltotriose; D-Mannose; D-Mannose 6-phosphate; Melibiose; D-Methionine; L-methionine; L-methionyl-L-alanine; L-methionine-R-sulfoxide; L-Methionine Sulfoxide; magnesium; Mn2+; D-Mannitol; 3-(n-Morpholino)Propanesulfonic Acid; methanesulfonate; Sodium; Nicotinate; Ammonium; nickel; NMN; Nitrite; Nitrate; O2; octadecanoate (n-C18:0); Ornithine.

Boundary reactions, extracellular space, both ways: Lead; L-phenylalanine; Protoheme; hydrogenphosphate; (R)-Pantothenate; propionate; Diphosphate; Phenylpropanoate; L-proline; Putrescine; Pyridoxamine; Pyridoxal; Pyridoxine; Raffinose; D-ribose; L-Rhamnose; Salicin; D-glucitol; D-serine; L-serine; Siroheme; sulfate; Spermidine; serotonin(1+); Succinate; Sucrose; sulfoacetate; Taurine; Thiamin; L-threonine; Thymidine; trimethylamine; Trehalose; L-tryptophan; tryptaminium; thiosulfate(2-); tetradecanoate (n-C14:0); tyraminium; L-tyrosine; uracil; Uridine; L-valine; Xanthine; aldehydo-D-xylose; Zinc.

Genes: g.241367.CDS.651, g.241367.CDS.1066, g.241367.CDS.4020, g.241367.CDS.1420, g.241367.CDS.3865, g.241367.CDS.1047, g.241367.CDS.4344, g.241367.CDS.3850, g.241367.CDS.432, g.241367.CDS.3425, g.241367.CDS.1150, g.241367.CDS.4245, g.241367.CDS.2197, g.241367.CDS.274, g.241367.CDS.3951, g.241367.CDS.178, g.241367.CDS.3928, g.241367.CDS.102, g.241367.CDS.24, g.241367.CDS.2813, g.241367.CDS.3698, g.241367.CDS.2992, g.241367.CDS.4094, g.241367.CDS.334, g.241367.CDS.2779, g.241367.CDS.2593, g.241367.CDS.2857, g.241367.CDS.2479, g.241367.CDS.2865, g.241367.CDS.2029, g.241367.CDS.1870, g.241367.CDS.1298, g.241367.CDS.2688, g.241367.CDS.306, g.241367.CDS.747, g.241367.CDS.3510, g.241367.CDS.2245, g.241367.CDS.2991, g.241367.CDS.2275, g.241367.CDS.450, g.241367.CDS.550, g.241367.CDS.2124, g.241367.CDS.3109, g.241367.CDS.2343, g.241367.CDS.2671, g.241367.CDS.2878, g.241367.CDS.2223, g.241367.CDS.3386, g.241367.CDS.415, g.241367.CDS.57, g.241367.CDS.1792, g.241367.CDS.2238, g.241367.CDS.3952, g.241367.CDS.2891, g.241367.CDS.563, g.241367.CDS.3026, g.241367.CDS.2095, g.241367.CDS.2849, g.241367.CDS.2511, g.241367.CDS.2811, g.241367.CDS.3411, g.241367.CDS.1587, g.241367.CDS.2672, g.241367.CDS.291, g.241367.CDS.3152, g.241367.CDS.2358, g.241367.CDS.3843, g.241367.CDS.3221, g.241367.CDS.693, g.241367.CDS.369, g.241367.CDS.2128, g.241367.CDS.2353, g.241367.CDS.200, g.241367.CDS.2725, g.241367.CDS.2406, g.241367.CDS.2515, g.241367.CDS.402, g.241367.CDS.1366, g.241367.CDS.2379, g.241367.CDS.2647, g.241367.CDS.2454, g.241367.CDS.1306, g.241367.CDS.2285, g.241367.CDS.1046, g.241367.CDS.2407, g.241367.CDS.2138, g.241367.CDS.338, g.241367.CDS.438, g.241367.CDS.2917, g.241367.CDS.4275, g.241367.CDS.1521, g.241367.CDS.3326, g.241367.CDS.1032, g.241367.CDS.2534, g.241367.CDS.2732, g.241367.CDS.1417, g.241367.CDS.1763, g.241367.CDS.3944, g.241367.CDS.3605, g.241367.CDS.3693, g.241367.CDS.2210, g.241367.CDS.722, g.241367.CDS.2233, g.241367.CDS.1992, g.241367.CDS.497, g.241367.CDS.2143